A KEGG organism pathway
Organism: Streptococcus suis P1/7 (serotype 2) (Prokaryotes > Bacteria > Bacilli > Streptococcus)
Derived from the reference map by orthology, which does not show that the pathway is active here.

## Reaction sequence 1
Step 1: Ascorbate => L-Ascorbate 6-phosphate. Protein N(pi)-phospho-L-histidine + Ascorbate <=> Protein histidine + L-Ascorbate 6-phosphate (R07671, EC 2.7.1.194). Catalysed by ascorbate PTS system EIIA or EIIAB component: SSU1846; ascorbate PTS system EIIB component: SSU0179, SSU1847; ascorbate PTS system EIIC component: SSU0180, SSU1848.
Step 2: L-Ascorbate 6-phosphate => 3-Dehydro-L-gulonate 6-phosphate. L-Ascorbate 6-phosphate + H2O <=> 3-Dehydro-L-gulonate 6-phosphate (R07677, EC 3.1.1.-). Catalysed by L-ascorbate 6-phosphate lactonase: SSU1840.
Step 3: 3-Dehydro-L-gulonate 6-phosphate => L-Xylulose 5-phosphate. 3-Dehydro-L-gulonate 6-phosphate + H+ <=> L-Xylulose 5-phosphate + CO2 (R07125, EC 4.1.1.85). Catalysed by 3-dehydro-L-gulonate-6-phosphate decarboxylase: SSU1845.
Step 4: L-Xylulose 5-phosphate => L-Ribulose 5-phosphate. L-Ribulose 5-phosphate <=> L-Xylulose 5-phosphate (R03244, EC 5.1.3.22). Catalysed by L-ribulose-5-phosphate 3-epimerase: SSU1844.
Step 5: L-Ribulose 5-phosphate <=> D-Xylulose 5-phosphate (R05850, EC 5.1.3.4). Catalysed by L-ribulose-5-phosphate 4-epimerase: SSU1843.

## Further reactions
beta-D-Glucuronoside => D-Glucuronate. H2O + beta-D-Glucuronoside <=> D-Glucuronate + Alcohol (R01478, EC 3.2.1.31). Catalysed by beta-glucuronidase: uidA (SSU1006).

This pathway is Ascorbate and aldarate metabolism - Streptococcus suis P1/7 (serotype 2).
KEGG pathway ssi00053
Class: Metabolism > Carbohydrate metabolism

## Modules complete in this genome
Ascorbate degradation, ascorbate => D-xylulose-5P (M00550)
